Lipoic acid metabolism - Methylobacterium sp. NMS14P
KEGG pathway mens00785
Organism: Methylobacterium sp. NMS14P (Prokaryotes > Bacteria > Alphaproteobacteria > Methylobacterium)
The steps and any description are KEGG's general ones. This genome's genes are matched to them by orthology.
Only part of this genome's gene assignments is listed here.
Class: Metabolism > Metabolism of cofactors and vitamins

Lipoic acid biosynthesis, plants and bacteria, octanoyl-ACP => dihydrolipoyl-E2/H (module M00881, complete in this genome):
Step 1: Octanoyl-[acp] => [Lipoyl-carrier protein E2]-N6-octanoyl-L-lysine. Octanoyl-[acp] + Lipoyl-carrier protein E2 <=> [Lipoyl-carrier protein E2]-N6-octanoyl-L-lysine + Acyl-carrier protein (R12427, EC 2.3.1.181). Catalysed by lipoyl(octanoyl) transferase: lipB (LOK46_20115).
Step 2: [Lipoyl-carrier protein E2]-N6-octanoyl-L-lysine => Enzyme N6-(dihydrolipoyl)lysine. [Lipoyl-carrier protein E2]-N6-octanoyl-L-lysine + [Fe-S] cluster scaffold protein carrying a [4Fe-4S]2+ cluster + 2 S-Adenosyl-L-methionine + 2 Reduced [2Fe-2S] ferredoxin + 8 H+ <=> Enzyme N6-(dihydrolipoyl)lysine + [Fe-S] cluster scaffold protein + 2 Hydrogen sulfide + 4 Fe2+ + 2 L-Methionine + 2 5'-Deoxyadenosine + 2 Oxidized [2Fe-2S] ferredoxin (R12423, EC 2.8.1.8). Catalysed by lipoyl synthase: lipA (LOK46_11765).
Step 3: From the substrate of step 1: Octanoyl-[acp] => [Glycine cleavage system H]-N6-octanoyl-L-lysine. Octanoyl-[acp] + Glycine cleavage system H <=> [Glycine cleavage system H]-N6-octanoyl-L-lysine + Acyl-carrier protein (R12428, EC 2.3.1.181). Catalysed by lipoyl(octanoyl) transferase: lipB.
Step 4: [Glycine cleavage system H]-N6-octanoyl-L-lysine => Dihydrolipoylprotein. [Glycine cleavage system H]-N6-octanoyl-L-lysine + [Fe-S] cluster scaffold protein carrying a [4Fe-4S]2+ cluster + 2 S-Adenosyl-L-methionine + 2 Reduced [2Fe-2S] ferredoxin + 8 H+ <=> Dihydrolipoylprotein + [Fe-S] cluster scaffold protein + 2 Hydrogen sulfide + 4 Fe2+ + 2 L-Methionine + 2 5'-Deoxyadenosine + 2 Oxidized [2Fe-2S] ferredoxin (R12424, EC 2.8.1.8). Catalysed by lipoyl synthase: lipA.

Further reactions:
* Pyruvate + Thiamin diphosphate => 2-(alpha-Hydroxyethyl)thiamine diphosphate. Pyruvate + Thiamin diphosphate <=> 2-(alpha-Hydroxyethyl)thiamine diphosphate + CO2 (R00014, EC 1.2.4.1). Catalysed by pyruvate dehydrogenase E1 component subunit alpha: pdhA (LOK46_05210); pyruvate dehydrogenase E1 component subunit beta: LOK46_05215; pyruvate dehydrogenase E1 component: mdeB (LOK46_29325).
* 2-(alpha-Hydroxyethyl)thiamine diphosphate + Enzyme N6-(lipoyl)lysine <=> [Dihydrolipoyllysine-residue acetyltransferase] S-acetyldihydrolipoyllysine + Thiamin diphosphate (R03270, EC 1.2.4.1). Catalysed by pyruvate dehydrogenase E1 component subunit alpha: pdhA; pyruvate dehydrogenase E1 component subunit beta: LOK46_05215; pyruvate dehydrogenase E1 component: mdeB.
* [Dihydrolipoyllysine-residue acetyltransferase] S-acetyldihydrolipoyllysine => Acetyl-CoA + Enzyme N6-(dihydrolipoyl)lysine. Acetyl-CoA + Enzyme N6-(dihydrolipoyl)lysine <=> CoA + [Dihydrolipoyllysine-residue acetyltransferase] S-acetyldihydrolipoyllysine (R02569, EC 2.3.1.12). Catalysed by pyruvate dehydrogenase E2 component (dihydrolipoyllysine-residue acetyltransferase): LOK46_29320.
* [Dihydrolipoyllysine-residue succinyltransferase] S-glutaryldihydrolipoyllysine => Enzyme N6-(dihydrolipoyl)lysine + Glutaryl-CoA. Glutaryl-CoA + Enzyme N6-(dihydrolipoyl)lysine <=> CoA + [Dihydrolipoyllysine-residue succinyltransferase] S-glutaryldihydrolipoyllysine (R02571, EC 2.3.1.61). Catalysed by 2-oxoglutarate dehydrogenase E2 component (dihydrolipoamide succinyltransferase): odhB (LOK46_04885).
* [Dihydrolipoyllysine-residue succinyltransferase] S-succinyldihydrolipoyllysine => Succinyl-CoA + Enzyme N6-(dihydrolipoyl)lysine. Succinyl-CoA + Enzyme N6-(dihydrolipoyl)lysine <=> CoA + [Dihydrolipoyllysine-residue succinyltransferase] S-succinyldihydrolipoyllysine (R02570, EC 2.3.1.61). Catalysed by 2-oxoglutarate dehydrogenase E2 component (dihydrolipoamide succinyltransferase): odhB.

Modules complete in this genome:
* Lipoic acid biosynthesis, plants and bacteria, octanoyl-ACP => dihydrolipoyl-E2/H (M00881)
